A KEGG organism pathway
Organism: Zobellia laminariae (Prokaryotes > Bacteria > Bacteroidota > Zobellia)
Genes are placed on KEGG's reference pathway by orthology. The organism may not use every step.
Only part of this genome's gene assignments is listed here.

## Reactions
trans-Cinnamate => cis-3-(3-Carboxyethenyl)-3,5-cyclohexadiene-1,2-diol. trans-Cinnamate + Oxygen + NADH + H+ <=> cis-3-(3-Carboxyethenyl)-3,5-cyclohexadiene-1,2-diol + NAD+ (R06783, EC 1.14.12.19). Catalysed by 3-phenylpropionate/trans-cinnamate dioxygenase ferredoxin reductase component: Q5W13_17835.
epsilon-Caprolactone => 6-Hydroxyhexanoic acid. epsilon-Caprolactone + H2O <=> 6-Hydroxyhexanoic acid (R03751, EC 3.1.1.17). Catalysed by gluconolactonase: Q5W13_10945, Q5W13_14640.
Phenylpropanoate => cis-3-(Carboxy-ethyl)-3,5-cyclo-hexadiene-1,2-diol. Phenylpropanoate + Oxygen + NADH + H+ <=> cis-3-(Carboxy-ethyl)-3,5-cyclo-hexadiene-1,2-diol + NAD+ (R06782, EC 1.14.12.19). Catalysed by 3-phenylpropionate/trans-cinnamate dioxygenase ferredoxin reductase component: Q5W13_17835.
1-Hydroxymethylnaphthalene => 1-Naphthaldehyde. 1-Hydroxymethylnaphthalene + NAD+ <=> 1-Naphthaldehyde + NADH + H+ (R06917, EC 1.1.1.1). Catalysed by S-(hydroxymethyl)glutathione dehydrogenase / alcohol dehydrogenase: Q5W13_17840.
(2-Naphthyl)methanol => 2-Naphthaldehyde. (2-Naphthyl)methanol + NAD+ <=> 2-Naphthaldehyde + NADH + H+ (R06927, EC 1.1.1.1). Catalysed by S-(hydroxymethyl)glutathione dehydrogenase / alcohol dehydrogenase: Q5W13_17840.

This pathway is Degradation of aromatic compounds - Zobellia laminariae.
KEGG pathway zla01220
Class: Pathway map
